AGORA2 Salmonella enterica subsp enterica serovar Newport str CVM 21538: Terpenoid backbone biosynthesis
Organism: Salmonella enterica subsp enterica serovar Newport str CVM 21538
19 reactions and 18 genes.

1. 1-deoxy-D-xylulose 5-phosphate synthase, EC 4.1.3.37
   Glyceraldehyde 3-phosphate + proton + Pyruvate => Carbon dioxide + 1-deoxy-D-xylulose 5-phosphate  (cytosol)
   Genes: 796731.3.1133.peg

2. 1-deoxy-D-xylulose reductoisomerase, reversible, EC 1.1.1.267
   1-deoxy-D-xylulose 5-phosphate + proton + Nicotinamide adenine dinucleotide phosphate - reduced <=> 2-C-methyl-D-erythritol 4-phosphate + Nicotinamide adenine dinucleotide phosphate  (cytosol)
   Genes: SEEN538_RS19085 or WP_000811903.1

3. 2-C-methyl-D-erythritol 4-phosphate cytidylyltransferase, EC 2.7.7.60
   2-C-methyl-D-erythritol 4-phosphate + CTP + proton => 4-(cytidine 5-diphospho)-2-C-methyl-D-erythritol + Diphosphate  (cytosol)
   Genes: SEEN538_RS04620 or WP_000741641.1

4. 4-(cytidine 5-diphospho)-2-C-methyl-D-erythritol kinase, EC 2.7.1.148
   4-(cytidine 5-diphospho)-2-C-methyl-D-erythritol + ATP => 2-phospho-4-(cytidine 5-diphospho)-2-C-methyl-D-erythritol + ADP + proton  (cytosol)
   Genes: SEEN538_RS10575

5. 2-C-methyl-D-erythritol 2,4-cyclodiphosphate synthase, EC 4.6.1.12
   2-phospho-4-(cytidine 5-diphospho)-2-C-methyl-D-erythritol => 2-C-methyl-D-erythritol 2,4-cyclodiphosphate + CMP  (cytosol)
   Genes: SEEN538_RS04625 or WP_001219244.1

6. 2C-methyl-D-erythritol 2,4 cyclodiphosphate dehydratase, EC 1.17.7.1
   2-C-methyl-D-erythritol 2,4-cyclodiphosphate + Nicotinamide adenine dinucleotide - reduced => 1-hydroxy-2-methyl-2-(E)-butenyl 4-diphosphate + Water + Nicotinamide adenine dinucleotide  (cytosol)
   Genes: SEEN538_RS06550

7. 1-hydroxy-2-methyl-2-(E)-butenyl 4-diphosphate reductase (dmpp), EC 1.17.1.2
   1-hydroxy-2-methyl-2-(E)-butenyl 4-diphosphate + proton + Nicotinamide adenine dinucleotide - reduced => Dimethylallyl diphosphate + Water + Nicotinamide adenine dinucleotide  (cytosol)
   Genes: SEEN538_RS20030 or WP_001166422.1

8. Dimethylallyl-diphosphate:aspulvinone-E dimethylallyltransferase
   Aspulvinone E + 2 Dimethylallyl diphosphate <=> Aspulvinone H + 2 Diphosphate  (cytosol)
   Genes: SEEN538_RS22180

9. 4-hydroxy-3-methylbut-2-enyl diphosphate reductase (NADP), reversible, EC 1.17.1.2
   1-hydroxy-2-methyl-2-(E)-butenyl 4-diphosphate + proton + Nicotinamide adenine dinucleotide phosphate - reduced <=> Dimethylallyl diphosphate + Water + Nicotinamide adenine dinucleotide phosphate  (cytosol)
   Genes: WP_001166422.1 or SEEN538_RS20030

10. dimethylallyl-diphosphate:leachianone-G 2-dimethylallyltransferase
   Dimethylallyl diphosphate + Leachianone G <=> Diphosphate + Sophoraflavanone G  (cytosol)
   Genes: SEEN538_RS21460

11. dimethylallyl-diphosphate:naringenin 8-dimethylallyltransferase
   Dimethylallyl diphosphate + Naringenin <=> Flavaprenin + Diphosphate  (cytosol)
   Genes: WP_000139637.1 or SEEN538_RS22935

12. 1-hydroxy-2-methyl-2-(E)-butenyl 4-diphosphate reductase (ipdp), EC 1.17.1.2
   1-hydroxy-2-methyl-2-(E)-butenyl 4-diphosphate + proton + Nicotinamide adenine dinucleotide - reduced => Water + Isopentenyl diphosphate + Nicotinamide adenine dinucleotide  (cytosol)
   Genes: SEEN538_RS20030 or WP_001166422.1

13. geranylgeranyltranstransferase, EC 2.5.1.81
   2-trans,6-trans,10-trans-geranylgeranyl diphosphate(3-) + Isopentenyl diphosphate => all-trans-Pentaprenyl diphosphate + Diphosphate  (cytosol)
   Genes: WP_001047354.1 or SEEN538_RS02545

14. trans-pentaprenyltranstransferase, EC 2.5.1.90
   Isopentenyl diphosphate + all-trans-Pentaprenyl diphosphate => all-trans-Hexaprenyl diphosphate + Diphosphate  (cytosol)
   Genes: WP_001047354.1 or SEEN538_RS02545

15. trans-hexaprenyltranstransferase, EC 2.5.1.30
   all-trans-Hexaprenyl diphosphate + Isopentenyl diphosphate => all-trans-Heptaprenyl diphosphate + Diphosphate  (cytosol)
   Genes: WP_001047354.1 or SEEN538_RS02545

16. all-trans-Heptaprenyltransferase, EC 2.5.1.90
   all-trans-Heptaprenyl diphosphate + Isopentenyl diphosphate => all-trans-Octaprenyl diphosphate + Diphosphate  (cytosol)
   Genes: WP_001047354.1 or SEEN538_RS02545

17. isopentenyl-diphosphateNAD(P)+ oxidoreductase, EC 1.17.1.2
   1-hydroxy-2-methyl-2-(E)-butenyl 4-diphosphate + proton + Nicotinamide adenine dinucleotide phosphate - reduced => Water + Isopentenyl diphosphate + Nicotinamide adenine dinucleotide phosphate  (cytosol)
   Genes: WP_001166422.1 or SEEN538_RS20030

18. S-prenyl-L-cysteine:oxygen oxidoreductase
   Water + O2 + Prenyl-L-cysteine => L-cysteine + Hydrogen peroxide + Prenal  (cytosol)
   Genes: WP_000051472.1

19. solanesyl-diphosphate:4-hydroxybenzoate nonaprenyltransferase
   4-hydroxybenzoate + all-trans-Nonaprenyl diphosphate; solanesyl diphosphate <=> Nonaprenyl-4-hydroxybenzoate + Diphosphate  (cytosol)
   Genes: SEEN538_RS22180

Genes: SEEN538_RS10575, SEEN538_RS22180, SEEN538_RS20030, WP_001166422.1, SEEN538_RS19085, WP_000811903.1, 796731.3.1133.peg, WP_001047354.1, SEEN538_RS02545, SEEN538_RS21460, SEEN538_RS06550, SEEN538_RS04625, WP_001219244.1, SEEN538_RS04620, WP_000741641.1, WP_000139637.1, SEEN538_RS22935, WP_000051472.1